ModelinRefCondition_ade (SystemsBioinformatics/cbmpy): Ubiquinone and other pterpenoids biosynthesis
Organism: an organism or community that the file does not name
7 reactions.
The model file names no subsystems; reactions are grouped by the subsystem or pathway that their identifiers have in BiGG, VMH, KEGG or MetaCyc, so a group may be only a fragment of its pathway.

1. 1,4-dihydroxy-2-naphthoate phytyltransferase
   2 Oxidized ferredoxin + Phytyl diphosphate + 1,4-Dihydroxy-2-naphthoate -> H+ + CO2 + Diphosphate + 2 Reduced ferredoxin + Demethylphylloquinone  (cytosol)

2. homogenitisate phytyltransferase, EC 2.5.1.115
   H+ + Homogentisate + Phytyl diphosphate -> CO2 + Diphosphate + 2-Methyl-6-phytylquinol  (cytosol)

3. tocopherol cyclase (d), EC 5.5.1.24
   2-Methyl-6-phytylquinol -> delta-Tocopherol  (cytosol)

4. tocopherol O-methyltransferase(2), EC 2.1.1.95
   S-Adenosyl-L-methionine + delta-Tocopherol <-> H+ + S-Adenosyl-L-homocysteine + beta-Tocopherol  (cytosol)

5. 2-methyl-6-phytylbenzoquinone methyltransferase, EC 2.1.1.295
   S-Adenosyl-L-methionine + 2-Methyl-6-phytylquinol <-> H+ + S-Adenosyl-L-homocysteine + 2,3-Dimethyl-5-phytylquinol  (cytosol)

6. tocopherol cyclase (g), EC 5.5.1.24
   2,3-Dimethyl-5-phytylquinol <-> gamma-Tocopherol  (cytosol)

7. tocopherol O-methyltransferase, EC 2.1.1.95
   S-Adenosyl-L-methionine + gamma-Tocopherol <-> H+ + S-Adenosyl-L-homocysteine + alpha-Tocopherol  (cytosol)